De Novo Triacylglycerol Biosynthesis TG(22:0/18:3(6Z,9Z,12Z)/24:1(15Z)) (PW135889)

Organism: Mus musculus
Category: Metabolic
Propagated by homology from PW020714

Summary:
A triglyceride (TG, triacylglycerol, TAG, or triacylglyceride) is an ester derived from glycerol and three fatty acids. Triglycerides are the main constituents of body fat in humans and other animals, as well as vegetable fat. They are also present in the blood to enable the bidirectional transference of adipose fat and blood glucose from the liver, and are a major component of human skin oils. (Wikipedia) De novo biosynthesis of triglycerides is also known as the phosphatidic acid pathway, and it is mainly associated with the liver and adipose tissue. All membrane-localized enzymes are coloured dark green in the image. First, dihydroxyacetone phosphate (or glycerone phosphate) from glycolysis is used by the cytosolic enzyme glycerol-3-phosphate dehydrogenase [NAD(+)] to synthesize sn-glycerol 3-phosphate. Second, the mitochondrial outer membrane enzyme glycerol-3-phosphate acyltransferase esterifies an acyl-group to the sn-1 position of sn-glycerol 3-phosphate to form 1-acyl-sn-glycerol 3-phosphate (lysophosphatidic acid or LPA). The next three steps are localized to the endoplasmic reticulum membrane. The enzyme 1-acyl-sn-glycerol-3-phosphate acyltransferase converts LPA into phosphatidic acid (1,2-diacyl-sn-glycerol 3-phosphate) by esterifying an acyl-group to the sn-2 position of the glycerol backbone. Next, magnesium-dependent phosphatidate phosphatase catalyzes the conversion of phosphatidic acid into diacylglycerol. Last, the enzyme diacylglycerol O-acyltransferase synthesizes triacylglycerol from diacylglycerol and a fatty acyl-CoA.

Proteins:
Glycerol-3-phosphate dehydrogenase [NAD(+)], cytoplasmic (Gpd1, P13707)

Metabolites:
Coenzyme A; DG(22:0/18:3(6Z,9Z,12Z)/0:0); Dihydroxyacetone phosphate; Docosanoyl-CoA; Glycerol 3-phosphate; Hydrogen Ion; LysoPA(22:0/0:0); NAD; NADH; Nervonoyl-CoA; PA(22:0/18:3(6Z,9Z,12Z)); Phosphate; TG(22:0/18:3(6Z,9Z,12Z)/24:1(15Z)); Water; γ-Linolenoyl-CoA

Reactions among these elements:
1. Dihydroxyacetone phosphate + NADH => Glycerol 3-phosphate + NAD; enzyme: Glycerol-3-phosphate dehydrogenase [NAD(+)], cytoplasmic (Gpd1)
2. Docosanoyl-CoA + Glycerol 3-phosphate => Coenzyme A + LysoPA(22:0/0:0); enzyme: Glycerol-3-phosphate acyltransferase (Gpam)
3. LysoPA(22:0/0:0) + γ-Linolenoyl-CoA => Coenzyme A + PA(22:0/18:3(6Z,9Z,12Z)); enzyme: 1-Acyl-sn-glycerol-3-phosphate acyltransferase
4. PA(22:0/18:3(6Z,9Z,12Z)) + Water => DG(22:0/18:3(6Z,9Z,12Z)/0:0) + Phosphate; enzyme: Phosphatidate phosphatase
5. DG(22:0/18:3(6Z,9Z,12Z)/0:0) + Nervonoyl-CoA => TG(22:0/18:3(6Z,9Z,12Z)/24:1(15Z)) + Coenzyme A; enzyme: Diacylglycerol O-acyltransferase